Glycerol-3-phosphate dehydrogenase [NAD(+)], cytoplasmic (gene GPD1, UniProt P21695, HMDBP00837, locus 12q12-q13); also called GPD-C, GPDH-C (part 20 of 162)

Organism: Homo sapiens

Pathways
Cardiolipin Biosynthesis CL(a-13:0/a-21:0/a-13:0/i-20:0) (SMP44643); Cardiolipin Biosynthesis CL(a-13:0/a-21:0/a-13:0/i-21:0) (SMP44644); Cardiolipin Biosynthesis CL(a-13:0/a-21:0/a-13:0/i-22:0) (SMP44645); Cardiolipin Biosynthesis CL(a-13:0/a-21:0/a-13:0/i-24:0) (SMP44646); Cardiolipin Biosynthesis CL(a-13:0/a-21:0/a-15:0/18:2(9Z,11Z)) (SMP44647); Cardiolipin Biosynthesis CL(a-13:0/a-21:0/a-15:0/a-13:0) (SMP44648); Cardiolipin Biosynthesis CL(a-13:0/a-21:0/a-15:0/a-15:0) (SMP44649); Cardiolipin Biosynthesis CL(a-13:0/a-21:0/a-15:0/a-17:0) (SMP44650); Cardiolipin Biosynthesis CL(a-13:0/a-21:0/a-15:0/a-21:0) (SMP44651); Cardiolipin Biosynthesis CL(a-13:0/a-21:0/a-15:0/a-25:0) (SMP44652); Cardiolipin Biosynthesis CL(a-13:0/a-21:0/a-15:0/i-12:0) (SMP44653); Cardiolipin Biosynthesis CL(a-13:0/a-21:0/a-15:0/i-13:0) (SMP44654); Cardiolipin Biosynthesis CL(a-13:0/a-21:0/a-15:0/i-14:0) (SMP44655); Cardiolipin Biosynthesis CL(a-13:0/a-21:0/a-15:0/i-15:0) (SMP44656); Cardiolipin Biosynthesis CL(a-13:0/a-21:0/a-15:0/i-16:0) (SMP44657); Cardiolipin Biosynthesis CL(a-13:0/a-21:0/a-15:0/i-17:0) (SMP44658); Cardiolipin Biosynthesis CL(a-13:0/a-21:0/a-15:0/i-18:0) (SMP44659); Cardiolipin Biosynthesis CL(a-13:0/a-21:0/a-15:0/i-19:0) (SMP44660); Cardiolipin Biosynthesis CL(a-13:0/a-21:0/a-15:0/i-20:0) (SMP44661); Cardiolipin Biosynthesis CL(a-13:0/a-21:0/a-15:0/i-21:0) (SMP44662); Cardiolipin Biosynthesis CL(a-13:0/a-21:0/a-15:0/i-22:0) (SMP44663); Cardiolipin Biosynthesis CL(a-13:0/a-21:0/a-15:0/i-24:0) (SMP44664); Cardiolipin Biosynthesis CL(a-13:0/a-21:0/a-17:0/18:2(9Z,11Z)) (SMP44665); Cardiolipin Biosynthesis CL(a-13:0/a-21:0/a-17:0/a-13:0) (SMP44666); Cardiolipin Biosynthesis CL(a-13:0/a-21:0/a-17:0/a-15:0) (SMP44667); Cardiolipin Biosynthesis CL(a-13:0/a-21:0/a-17:0/a-17:0) (SMP44668); Cardiolipin Biosynthesis CL(a-13:0/a-21:0/a-17:0/a-21:0) (SMP44669); Cardiolipin Biosynthesis CL(a-13:0/a-21:0/a-17:0/a-25:0) (SMP44670); Cardiolipin Biosynthesis CL(a-13:0/a-21:0/a-17:0/i-12:0) (SMP44671); Cardiolipin Biosynthesis CL(a-13:0/a-21:0/a-17:0/i-13:0) (SMP44672); Cardiolipin Biosynthesis CL(a-13:0/a-21:0/a-17:0/i-14:0) (SMP44673); Cardiolipin Biosynthesis CL(a-13:0/a-21:0/a-17:0/i-15:0) (SMP44674); Cardiolipin Biosynthesis CL(a-13:0/a-21:0/a-17:0/i-16:0) (SMP44675); Cardiolipin Biosynthesis CL(a-13:0/a-21:0/a-17:0/i-17:0) (SMP44676); Cardiolipin Biosynthesis CL(a-13:0/a-21:0/a-17:0/i-18:0) (SMP44677); Cardiolipin Biosynthesis CL(a-13:0/a-21:0/a-17:0/i-19:0) (SMP44678); Cardiolipin Biosynthesis CL(a-13:0/a-21:0/a-17:0/i-20:0) (SMP44679); Cardiolipin Biosynthesis CL(a-13:0/a-21:0/a-17:0/i-21:0) (SMP44680); Cardiolipin Biosynthesis CL(a-13:0/a-21:0/a-17:0/i-22:0) (SMP44681); Cardiolipin Biosynthesis CL(a-13:0/a-21:0/a-17:0/i-24:0) (SMP44682); Cardiolipin Biosynthesis CL(a-13:0/a-21:0/a-21:0/18:2(9Z,11Z)) (SMP44683); Cardiolipin Biosynthesis CL(a-13:0/a-21:0/a-21:0/a-13:0) (SMP44684); Cardiolipin Biosynthesis CL(a-13:0/a-21:0/a-21:0/a-15:0) (SMP44685); Cardiolipin Biosynthesis CL(a-13:0/a-21:0/a-21:0/a-17:0) (SMP44686); Cardiolipin Biosynthesis CL(a-13:0/a-21:0/a-21:0/a-21:0) (SMP44687); Cardiolipin Biosynthesis CL(a-13:0/a-21:0/a-21:0/a-25:0) (SMP44688); Cardiolipin Biosynthesis CL(a-13:0/a-21:0/a-21:0/i-12:0) (SMP44689); Cardiolipin Biosynthesis CL(a-13:0/a-21:0/a-21:0/i-13:0) (SMP44690); Cardiolipin Biosynthesis CL(a-13:0/a-21:0/a-21:0/i-14:0) (SMP44691); Cardiolipin Biosynthesis CL(a-13:0/a-21:0/a-21:0/i-15:0) (SMP44692); Cardiolipin Biosynthesis CL(a-13:0/a-21:0/a-21:0/i-16:0) (SMP44693); Cardiolipin Biosynthesis CL(a-13:0/a-21:0/a-21:0/i-17:0) (SMP44694); Cardiolipin Biosynthesis CL(a-13:0/a-21:0/a-21:0/i-18:0) (SMP44695); Cardiolipin Biosynthesis CL(a-13:0/a-21:0/a-21:0/i-19:0) (SMP44696); Cardiolipin Biosynthesis CL(a-13:0/a-21:0/a-21:0/i-20:0) (SMP44697); Cardiolipin Biosynthesis CL(a-13:0/a-21:0/a-21:0/i-21:0) (SMP44698); Cardiolipin Biosynthesis CL(a-13:0/a-21:0/a-21:0/i-22:0) (SMP44699); Cardiolipin Biosynthesis CL(a-13:0/a-21:0/a-21:0/i-24:0) (SMP44700); Cardiolipin Biosynthesis CL(a-13:0/a-21:0/a-25:0/18:2(9Z,11Z)) (SMP44701); Cardiolipin Biosynthesis CL(a-13:0/a-21:0/a-25:0/a-13:0) (SMP44702); Cardiolipin Biosynthesis CL(a-13:0/a-21:0/a-25:0/a-15:0) (SMP44703); Cardiolipin Biosynthesis CL(a-13:0/a-21:0/a-25:0/a-17:0) (SMP44704); Cardiolipin Biosynthesis CL(a-13:0/a-21:0/a-25:0/a-21:0) (SMP44705); Cardiolipin Biosynthesis CL(a-13:0/a-21:0/a-25:0/a-25:0) (SMP44706); Cardiolipin Biosynthesis CL(a-13:0/a-21:0/a-25:0/i-12:0) (SMP44707); Cardiolipin Biosynthesis CL(a-13:0/a-21:0/a-25:0/i-13:0) (SMP44708); Cardiolipin Biosynthesis CL(a-13:0/a-21:0/a-25:0/i-14:0) (SMP44709); Cardiolipin Biosynthesis CL(a-13:0/a-21:0/a-25:0/i-15:0) (SMP44710); Cardiolipin Biosynthesis CL(a-13:0/a-21:0/a-25:0/i-16:0) (SMP44711); Cardiolipin Biosynthesis CL(a-13:0/a-21:0/a-25:0/i-17:0) (SMP44712); Cardiolipin Biosynthesis CL(a-13:0/a-21:0/a-25:0/i-18:0) (SMP44713); Cardiolipin Biosynthesis CL(a-13:0/a-21:0/a-25:0/i-19:0) (SMP44714); Cardiolipin Biosynthesis CL(a-13:0/a-21:0/a-25:0/i-20:0) (SMP44715); Cardiolipin Biosynthesis CL(a-13:0/a-21:0/a-25:0/i-21:0) (SMP44716); Cardiolipin Biosynthesis CL(a-13:0/a-21:0/a-25:0/i-22:0) (SMP44717); Cardiolipin Biosynthesis CL(a-13:0/a-21:0/a-25:0/i-24:0) (SMP44718); Cardiolipin Biosynthesis CL(a-13:0/a-21:0/i-12:0/18:2(9Z,11Z)) (SMP44719); Cardiolipin Biosynthesis CL(a-13:0/a-21:0/i-12:0/a-13:0) (SMP44720); Cardiolipin Biosynthesis CL(a-13:0/a-21:0/i-12:0/a-15:0) (SMP44721); Cardiolipin Biosynthesis CL(a-13:0/a-21:0/i-12:0/a-17:0) (SMP44722); Cardiolipin Biosynthesis CL(a-13:0/a-21:0/i-12:0/a-21:0) (SMP44723); Cardiolipin Biosynthesis CL(a-13:0/a-21:0/i-12:0/a-25:0) (SMP44724); Cardiolipin Biosynthesis CL(a-13:0/a-21:0/i-12:0/i-12:0) (SMP44725); Cardiolipin Biosynthesis CL(a-13:0/a-21:0/i-12:0/i-13:0) (SMP44726); Cardiolipin Biosynthesis CL(a-13:0/a-21:0/i-12:0/i-14:0) (SMP44727); Cardiolipin Biosynthesis CL(a-13:0/a-21:0/i-12:0/i-15:0) (SMP44728); Cardiolipin Biosynthesis CL(a-13:0/a-21:0/i-12:0/i-16:0) (SMP44729); Cardiolipin Biosynthesis CL(a-13:0/a-21:0/i-12:0/i-17:0) (SMP44730); Cardiolipin Biosynthesis CL(a-13:0/a-21:0/i-12:0/i-18:0) (SMP44731); Cardiolipin Biosynthesis CL(a-13:0/a-21:0/i-12:0/i-19:0) (SMP44732); Cardiolipin Biosynthesis CL(a-13:0/a-21:0/i-12:0/i-20:0) (SMP44733); Cardiolipin Biosynthesis CL(a-13:0/a-21:0/i-12:0/i-21:0) (SMP44734); Cardiolipin Biosynthesis CL(a-13:0/a-21:0/i-12:0/i-22:0) (SMP44735); Cardiolipin Biosynthesis CL(a-13:0/a-21:0/i-12:0/i-24:0) (SMP44736); Cardiolipin Biosynthesis CL(a-13:0/a-21:0/i-13:0/18:2(9Z,11Z)) (SMP44737); Cardiolipin Biosynthesis CL(a-13:0/a-21:0/i-13:0/a-13:0) (SMP44738); Cardiolipin Biosynthesis CL(a-13:0/a-21:0/i-13:0/a-15:0) (SMP44739); Cardiolipin Biosynthesis CL(a-13:0/a-21:0/i-13:0/a-17:0) (SMP44740); Cardiolipin Biosynthesis CL(a-13:0/a-21:0/i-13:0/a-21:0) (SMP44741); Cardiolipin Biosynthesis CL(a-13:0/a-21:0/i-13:0/a-25:0) (SMP44742); Cardiolipin Biosynthesis CL(a-13:0/a-21:0/i-13:0/i-12:0) (SMP44743); Cardiolipin Biosynthesis CL(a-13:0/a-21:0/i-13:0/i-13:0) (SMP44744); Cardiolipin Biosynthesis CL(a-13:0/a-21:0/i-13:0/i-14:0) (SMP44745); Cardiolipin Biosynthesis CL(a-13:0/a-21:0/i-13:0/i-15:0) (SMP44746); Cardiolipin Biosynthesis CL(a-13:0/a-21:0/i-13:0/i-16:0) (SMP44747); Cardiolipin Biosynthesis CL(a-13:0/a-21:0/i-13:0/i-17:0) (SMP44748); Cardiolipin Biosynthesis CL(a-13:0/a-21:0/i-13:0/i-18:0) (SMP44749); Cardiolipin Biosynthesis CL(a-13:0/a-21:0/i-13:0/i-19:0) (SMP44750); Cardiolipin Biosynthesis CL(a-13:0/a-21:0/i-13:0/i-20:0) (SMP44751); Cardiolipin Biosynthesis CL(a-13:0/a-21:0/i-13:0/i-21:0) (SMP44752); Cardiolipin Biosynthesis CL(a-13:0/a-21:0/i-13:0/i-22:0) (SMP44753); Cardiolipin Biosynthesis CL(a-13:0/a-21:0/i-13:0/i-24:0) (SMP44754); Cardiolipin Biosynthesis CL(a-13:0/a-21:0/i-14:0/18:2(9Z,11Z)) (SMP44755); Cardiolipin Biosynthesis CL(a-13:0/a-21:0/i-14:0/a-13:0) (SMP44756); Cardiolipin Biosynthesis CL(a-13:0/a-21:0/i-14:0/a-15:0) (SMP44757); Cardiolipin Biosynthesis CL(a-13:0/a-21:0/i-14:0/a-17:0) (SMP44758); Cardiolipin Biosynthesis CL(a-13:0/a-21:0/i-14:0/a-21:0) (SMP44759); Cardiolipin Biosynthesis CL(a-13:0/a-21:0/i-14:0/a-25:0) (SMP44760); Cardiolipin Biosynthesis CL(a-13:0/a-21:0/i-14:0/i-12:0) (SMP44761); Cardiolipin Biosynthesis CL(a-13:0/a-21:0/i-14:0/i-13:0) (SMP44762); Cardiolipin Biosynthesis CL(a-13:0/a-21:0/i-14:0/i-14:0) (SMP44763); Cardiolipin Biosynthesis CL(a-13:0/a-21:0/i-14:0/i-15:0) (SMP44764); Cardiolipin Biosynthesis CL(a-13:0/a-21:0/i-14:0/i-16:0) (SMP44765); Cardiolipin Biosynthesis CL(a-13:0/a-21:0/i-14:0/i-17:0) (SMP44766); Cardiolipin Biosynthesis CL(a-13:0/a-21:0/i-14:0/i-18:0) (SMP44767); Cardiolipin Biosynthesis CL(a-13:0/a-21:0/i-14:0/i-19:0) (SMP44768); Cardiolipin Biosynthesis CL(a-13:0/a-21:0/i-14:0/i-20:0) (SMP44769); Cardiolipin Biosynthesis CL(a-13:0/a-21:0/i-14:0/i-21:0) (SMP44770); Cardiolipin Biosynthesis CL(a-13:0/a-21:0/i-14:0/i-22:0) (SMP44771); Cardiolipin Biosynthesis CL(a-13:0/a-21:0/i-14:0/i-24:0) (SMP44772); Cardiolipin Biosynthesis CL(a-13:0/a-21:0/i-15:0/18:2(9Z,11Z)) (SMP44773); Cardiolipin Biosynthesis CL(a-13:0/a-21:0/i-15:0/a-13:0) (SMP44774); Cardiolipin Biosynthesis CL(a-13:0/a-21:0/i-15:0/a-15:0) (SMP44775); Cardiolipin Biosynthesis CL(a-13:0/a-21:0/i-15:0/a-17:0) (SMP44776); Cardiolipin Biosynthesis CL(a-13:0/a-21:0/i-15:0/a-21:0) (SMP44777); Cardiolipin Biosynthesis CL(a-13:0/a-21:0/i-15:0/a-25:0) (SMP44778); Cardiolipin Biosynthesis CL(a-13:0/a-21:0/i-15:0/i-12:0) (SMP44779); Cardiolipin Biosynthesis CL(a-13:0/a-21:0/i-15:0/i-13:0) (SMP44780); Cardiolipin Biosynthesis CL(a-13:0/a-21:0/i-15:0/i-14:0) (SMP44781); Cardiolipin Biosynthesis CL(a-13:0/a-21:0/i-15:0/i-15:0) (SMP44782); Cardiolipin Biosynthesis CL(a-13:0/a-21:0/i-15:0/i-16:0) (SMP44783); Cardiolipin Biosynthesis CL(a-13:0/a-21:0/i-15:0/i-17:0) (SMP44784); Cardiolipin Biosynthesis CL(a-13:0/a-21:0/i-15:0/i-18:0) (SMP44785); Cardiolipin Biosynthesis CL(a-13:0/a-21:0/i-15:0/i-19:0) (SMP44786); Cardiolipin Biosynthesis CL(a-13:0/a-21:0/i-15:0/i-20:0) (SMP44787); Cardiolipin Biosynthesis CL(a-13:0/a-21:0/i-15:0/i-21:0) (SMP44788); Cardiolipin Biosynthesis CL(a-13:0/a-21:0/i-15:0/i-22:0) (SMP44789); Cardiolipin Biosynthesis CL(a-13:0/a-21:0/i-15:0/i-24:0) (SMP44790); Cardiolipin Biosynthesis CL(a-13:0/a-21:0/i-16:0/18:2(9Z,11Z)) (SMP44791); Cardiolipin Biosynthesis CL(a-13:0/a-21:0/i-16:0/a-13:0) (SMP44792); Cardiolipin Biosynthesis CL(a-13:0/a-21:0/i-16:0/a-15:0) (SMP44793); Cardiolipin Biosynthesis CL(a-13:0/a-21:0/i-16:0/a-17:0) (SMP44794); Cardiolipin Biosynthesis CL(a-13:0/a-21:0/i-16:0/a-21:0) (SMP44795); Cardiolipin Biosynthesis CL(a-13:0/a-21:0/i-16:0/a-25:0) (SMP44796); Cardiolipin Biosynthesis CL(a-13:0/a-21:0/i-16:0/i-12:0) (SMP44797); Cardiolipin Biosynthesis CL(a-13:0/a-21:0/i-16:0/i-13:0) (SMP44798); Cardiolipin Biosynthesis CL(a-13:0/a-21:0/i-16:0/i-14:0) (SMP44799); Cardiolipin Biosynthesis CL(a-13:0/a-21:0/i-16:0/i-15:0) (SMP44800); Cardiolipin Biosynthesis CL(a-13:0/a-21:0/i-16:0/i-16:0) (SMP44801); Cardiolipin Biosynthesis CL(a-13:0/a-21:0/i-16:0/i-17:0) (SMP44802); Cardiolipin Biosynthesis CL(a-13:0/a-21:0/i-16:0/i-18:0) (SMP44803); Cardiolipin Biosynthesis CL(a-13:0/a-21:0/i-16:0/i-19:0) (SMP44804); Cardiolipin Biosynthesis CL(a-13:0/a-21:0/i-16:0/i-20:0) (SMP44805); Cardiolipin Biosynthesis CL(a-13:0/a-21:0/i-16:0/i-21:0) (SMP44806); Cardiolipin Biosynthesis CL(a-13:0/a-21:0/i-16:0/i-22:0) (SMP44807); Cardiolipin Biosynthesis CL(a-13:0/a-21:0/i-16:0/i-24:0) (SMP44808); Cardiolipin Biosynthesis CL(a-13:0/a-21:0/i-17:0/18:2(9Z,11Z)) (SMP44809); Cardiolipin Biosynthesis CL(a-13:0/a-21:0/i-17:0/a-13:0) (SMP44810); Cardiolipin Biosynthesis CL(a-13:0/a-21:0/i-17:0/a-15:0) (SMP44811); Cardiolipin Biosynthesis CL(a-13:0/a-21:0/i-17:0/a-17:0) (SMP44812); Cardiolipin Biosynthesis CL(a-13:0/a-21:0/i-17:0/a-21:0) (SMP44813); Cardiolipin Biosynthesis CL(a-13:0/a-21:0/i-17:0/a-25:0) (SMP44814); Cardiolipin Biosynthesis CL(a-13:0/a-21:0/i-17:0/i-12:0) (SMP44815); Cardiolipin Biosynthesis CL(a-13:0/a-21:0/i-17:0/i-13:0) (SMP44816); Cardiolipin Biosynthesis CL(a-13:0/a-21:0/i-17:0/i-14:0) (SMP44817); Cardiolipin Biosynthesis CL(a-13:0/a-21:0/i-17:0/i-15:0) (SMP44818); Cardiolipin Biosynthesis CL(a-13:0/a-21:0/i-17:0/i-16:0) (SMP44819); Cardiolipin Biosynthesis CL(a-13:0/a-21:0/i-17:0/i-17:0) (SMP44820); Cardiolipin Biosynthesis CL(a-13:0/a-21:0/i-17:0/i-18:0) (SMP44821); Cardiolipin Biosynthesis CL(a-13:0/a-21:0/i-17:0/i-19:0) (SMP44822); Cardiolipin Biosynthesis CL(a-13:0/a-21:0/i-17:0/i-20:0) (SMP44823); Cardiolipin Biosynthesis CL(a-13:0/a-21:0/i-17:0/i-21:0) (SMP44824); Cardiolipin Biosynthesis CL(a-13:0/a-21:0/i-17:0/i-22:0) (SMP44825); Cardiolipin Biosynthesis CL(a-13:0/a-21:0/i-17:0/i-24:0) (SMP44826); Cardiolipin Biosynthesis CL(a-13:0/a-21:0/i-18:0/18:2(9Z,11Z)) (SMP44827); Cardiolipin Biosynthesis CL(a-13:0/a-21:0/i-18:0/a-13:0) (SMP44828); Cardiolipin Biosynthesis CL(a-13:0/a-21:0/i-18:0/a-15:0) (SMP44829); Cardiolipin Biosynthesis CL(a-13:0/a-21:0/i-18:0/a-17:0) (SMP44830); Cardiolipin Biosynthesis CL(a-13:0/a-21:0/i-18:0/a-21:0) (SMP44831); Cardiolipin Biosynthesis CL(a-13:0/a-21:0/i-18:0/a-25:0) (SMP44832); Cardiolipin Biosynthesis CL(a-13:0/a-21:0/i-18:0/i-12:0) (SMP44833); Cardiolipin Biosynthesis CL(a-13:0/a-21:0/i-18:0/i-13:0) (SMP44834); Cardiolipin Biosynthesis CL(a-13:0/a-21:0/i-18:0/i-14:0) (SMP44835); Cardiolipin Biosynthesis CL(a-13:0/a-21:0/i-18:0/i-15:0) (SMP44836); Cardiolipin Biosynthesis CL(a-13:0/a-21:0/i-18:0/i-16:0) (SMP44837); Cardiolipin Biosynthesis CL(a-13:0/a-21:0/i-18:0/i-17:0) (SMP44838); Cardiolipin Biosynthesis CL(a-13:0/a-21:0/i-18:0/i-18:0) (SMP44839); Cardiolipin Biosynthesis CL(a-13:0/a-21:0/i-18:0/i-19:0) (SMP44840); Cardiolipin Biosynthesis CL(a-13:0/a-21:0/i-18:0/i-20:0) (SMP44841); Cardiolipin Biosynthesis CL(a-13:0/a-21:0/i-18:0/i-21:0) (SMP44842); Cardiolipin Biosynthesis CL(a-13:0/a-21:0/i-18:0/i-22:0) (SMP44843); Cardiolipin Biosynthesis CL(a-13:0/a-21:0/i-18:0/i-24:0) (SMP44844); Cardiolipin Biosynthesis CL(a-13:0/a-21:0/i-19:0/18:2(9Z,11Z)) (SMP44845); Cardiolipin Biosynthesis CL(a-13:0/a-21:0/i-19:0/a-13:0) (SMP44846); Cardiolipin Biosynthesis CL(a-13:0/a-21:0/i-19:0/a-15:0) (SMP44847); Cardiolipin Biosynthesis CL(a-13:0/a-21:0/i-19:0/a-17:0) (SMP44848); Cardiolipin Biosynthesis CL(a-13:0/a-21:0/i-19:0/a-21:0) (SMP44849); Cardiolipin Biosynthesis CL(a-13:0/a-21:0/i-19:0/a-25:0) (SMP44850); Cardiolipin Biosynthesis CL(a-13:0/a-21:0/i-19:0/i-12:0) (SMP44851); Cardiolipin Biosynthesis CL(a-13:0/a-21:0/i-19:0/i-13:0) (SMP44852); Cardiolipin Biosynthesis CL(a-13:0/a-21:0/i-19:0/i-14:0) (SMP44853); Cardiolipin Biosynthesis CL(a-13:0/a-21:0/i-19:0/i-15:0) (SMP44854); Cardiolipin Biosynthesis CL(a-13:0/a-21:0/i-19:0/i-16:0) (SMP44855); Cardiolipin Biosynthesis CL(a-13:0/a-21:0/i-19:0/i-17:0) (SMP44856); Cardiolipin Biosynthesis CL(a-13:0/a-21:0/i-19:0/i-18:0) (SMP44857); Cardiolipin Biosynthesis CL(a-13:0/a-21:0/i-19:0/i-19:0) (SMP44858); Cardiolipin Biosynthesis CL(a-13:0/a-21:0/i-19:0/i-20:0) (SMP44859); Cardiolipin Biosynthesis CL(a-13:0/a-21:0/i-19:0/i-21:0) (SMP44860); Cardiolipin Biosynthesis CL(a-13:0/a-21:0/i-19:0/i-22:0) (SMP44861); Cardiolipin Biosynthesis CL(a-13:0/a-21:0/i-19:0/i-24:0) (SMP44862); Cardiolipin Biosynthesis CL(a-13:0/a-21:0/i-20:0/18:2(9Z,11Z)) (SMP44863); Cardiolipin Biosynthesis CL(a-13:0/a-21:0/i-20:0/a-13:0) (SMP44864); Cardiolipin Biosynthesis CL(a-13:0/a-21:0/i-20:0/a-15:0) (SMP44865); Cardiolipin Biosynthesis CL(a-13:0/a-21:0/i-20:0/a-17:0) (SMP44866); Cardiolipin Biosynthesis CL(a-13:0/a-21:0/i-20:0/a-21:0) (SMP44867); Cardiolipin Biosynthesis CL(a-13:0/a-21:0/i-20:0/a-25:0) (SMP44868); Cardiolipin Biosynthesis CL(a-13:0/a-21:0/i-20:0/i-12:0) (SMP44869); Cardiolipin Biosynthesis CL(a-13:0/a-21:0/i-20:0/i-13:0) (SMP44870); Cardiolipin Biosynthesis CL(a-13:0/a-21:0/i-20:0/i-14:0) (SMP44871); Cardiolipin Biosynthesis CL(a-13:0/a-21:0/i-20:0/i-15:0) (SMP44872); Cardiolipin Biosynthesis CL(a-13:0/a-21:0/i-20:0/i-16:0) (SMP44873); Cardiolipin Biosynthesis CL(a-13:0/a-21:0/i-20:0/i-17:0) (SMP44874); Cardiolipin Biosynthesis CL(a-13:0/a-21:0/i-20:0/i-18:0) (SMP44875); Cardiolipin Biosynthesis CL(a-13:0/a-21:0/i-20:0/i-19:0) (SMP44876); Cardiolipin Biosynthesis CL(a-13:0/a-21:0/i-20:0/i-20:0) (SMP44877); Cardiolipin Biosynthesis CL(a-13:0/a-21:0/i-20:0/i-21:0) (SMP44878); Cardiolipin Biosynthesis CL(a-13:0/a-21:0/i-20:0/i-22:0) (SMP44879); Cardiolipin Biosynthesis CL(a-13:0/a-21:0/i-20:0/i-24:0) (SMP44880); Cardiolipin Biosynthesis CL(a-13:0/a-21:0/i-21:0/18:2(9Z,11Z)) (SMP44881); Cardiolipin Biosynthesis CL(a-13:0/a-21:0/i-21:0/a-13:0) (SMP44882); Cardiolipin Biosynthesis CL(a-13:0/a-21:0/i-21:0/a-15:0) (SMP44883); Cardiolipin Biosynthesis CL(a-13:0/a-21:0/i-21:0/a-17:0) (SMP44884); Cardiolipin Biosynthesis CL(a-13:0/a-21:0/i-21:0/a-21:0) (SMP44885); Cardiolipin Biosynthesis CL(a-13:0/a-21:0/i-21:0/a-25:0) (SMP44886); Cardiolipin Biosynthesis CL(a-13:0/a-21:0/i-21:0/i-12:0) (SMP44887); Cardiolipin Biosynthesis CL(a-13:0/a-21:0/i-21:0/i-13:0) (SMP44888); Cardiolipin Biosynthesis CL(a-13:0/a-21:0/i-21:0/i-14:0) (SMP44889); Cardiolipin Biosynthesis CL(a-13:0/a-21:0/i-21:0/i-15:0) (SMP44890); Cardiolipin Biosynthesis CL(a-13:0/a-21:0/i-21:0/i-16:0) (SMP44891); Cardiolipin Biosynthesis CL(a-13:0/a-21:0/i-21:0/i-17:0) (SMP44892); Cardiolipin Biosynthesis CL(a-13:0/a-21:0/i-21:0/i-18:0) (SMP44893); Cardiolipin Biosynthesis CL(a-13:0/a-21:0/i-21:0/i-19:0) (SMP44894); Cardiolipin Biosynthesis CL(a-13:0/a-21:0/i-21:0/i-20:0) (SMP44895); Cardiolipin Biosynthesis CL(a-13:0/a-21:0/i-21:0/i-21:0) (SMP44896); Cardiolipin Biosynthesis CL(a-13:0/a-21:0/i-21:0/i-22:0) (SMP44897); Cardiolipin Biosynthesis CL(a-13:0/a-21:0/i-21:0/i-24:0) (SMP44898); Cardiolipin Biosynthesis CL(a-13:0/a-21:0/i-22:0/18:2(9Z,11Z)) (SMP44899); Cardiolipin Biosynthesis CL(a-13:0/a-21:0/i-22:0/a-13:0) (SMP44900); Cardiolipin Biosynthesis CL(a-13:0/a-21:0/i-22:0/a-15:0) (SMP44901); Cardiolipin Biosynthesis CL(a-13:0/a-21:0/i-22:0/a-17:0) (SMP44902); Cardiolipin Biosynthesis CL(a-13:0/a-21:0/i-22:0/a-25:0) (SMP44903); Cardiolipin Biosynthesis CL(a-13:0/a-21:0/i-22:0/i-12:0) (SMP44904); Cardiolipin Biosynthesis CL(a-13:0/a-21:0/i-22:0/i-13:0) (SMP44905); Cardiolipin Biosynthesis CL(a-13:0/a-21:0/i-22:0/i-14:0) (SMP44906); Cardiolipin Biosynthesis CL(a-13:0/a-21:0/i-22:0/i-15:0) (SMP44907); Cardiolipin Biosynthesis CL(a-13:0/a-21:0/i-22:0/i-16:0) (SMP44908); Cardiolipin Biosynthesis CL(a-13:0/a-21:0/i-22:0/i-17:0) (SMP44909); Cardiolipin Biosynthesis CL(a-13:0/a-21:0/i-22:0/i-18:0) (SMP44910); Cardiolipin Biosynthesis CL(a-13:0/a-21:0/i-22:0/i-19:0) (SMP44911); Cardiolipin Biosynthesis CL(a-13:0/a-21:0/i-22:0/i-20:0) (SMP44912); Cardiolipin Biosynthesis CL(a-13:0/a-21:0/i-22:0/i-21:0) (SMP44913); Cardiolipin Biosynthesis CL(a-13:0/a-21:0/i-22:0/i-22:0) (SMP44914); Cardiolipin Biosynthesis CL(a-13:0/a-21:0/i-22:0/i-24:0) (SMP44915); Cardiolipin Biosynthesis CL(a-13:0/a-21:0/i-24:0/18:2(9Z,11Z)) (SMP44916); Cardiolipin Biosynthesis CL(a-13:0/a-21:0/i-24:0/a-13:0) (SMP44917); Cardiolipin Biosynthesis CL(a-13:0/a-21:0/i-24:0/a-15:0) (SMP44918); Cardiolipin Biosynthesis CL(a-13:0/a-21:0/i-24:0/a-17:0) (SMP44919); Cardiolipin Biosynthesis CL(a-13:0/a-21:0/i-24:0/a-21:0) (SMP44920); Cardiolipin Biosynthesis CL(a-13:0/a-21:0/i-24:0/a-25:0) (SMP44921); Cardiolipin Biosynthesis CL(a-13:0/a-21:0/i-24:0/i-12:0) (SMP44922); Cardiolipin Biosynthesis CL(a-13:0/a-21:0/i-24:0/i-13:0) (SMP44923); Cardiolipin Biosynthesis CL(a-13:0/a-21:0/i-24:0/i-14:0) (SMP44924); Cardiolipin Biosynthesis CL(a-13:0/a-21:0/i-24:0/i-15:0) (SMP44925); Cardiolipin Biosynthesis CL(a-13:0/a-21:0/i-24:0/i-16:0) (SMP44926); Cardiolipin Biosynthesis CL(a-13:0/a-21:0/i-24:0/i-17:0) (SMP44927); Cardiolipin Biosynthesis CL(a-13:0/a-21:0/i-24:0/i-18:0) (SMP44928); Cardiolipin Biosynthesis CL(a-13:0/a-21:0/i-24:0/i-19:0) (SMP44929); Cardiolipin Biosynthesis CL(a-13:0/a-21:0/i-24:0/i-20:0) (SMP44930); Cardiolipin Biosynthesis CL(a-13:0/a-21:0/i-24:0/i-21:0) (SMP44931); Cardiolipin Biosynthesis CL(a-13:0/a-21:0/i-24:0/i-22:0) (SMP44932); Cardiolipin Biosynthesis CL(a-13:0/a-21:0/i-24:0/i-24:0) (SMP44933); Cardiolipin Biosynthesis CL(a-13:0/a-25:0/18:2(9Z,11Z)/18:2(9Z,11Z)) (SMP44934); Cardiolipin Biosynthesis CL(a-13:0/a-25:0/18:2(9Z,11Z)/a-13:0) (SMP44935); Cardiolipin Biosynthesis CL(a-13:0/a-25:0/18:2(9Z,11Z)/a-15:0) (SMP44936); Cardiolipin Biosynthesis CL(a-13:0/a-25:0/18:2(9Z,11Z)/a-17:0) (SMP44937); Cardiolipin Biosynthesis CL(a-13:0/a-25:0/18:2(9Z,11Z)/a-21:0) (SMP44938); Cardiolipin Biosynthesis CL(a-13:0/a-25:0/18:2(9Z,11Z)/a-25:0) (SMP44939); Cardiolipin Biosynthesis CL(a-13:0/a-25:0/18:2(9Z,11Z)/i-12:0) (SMP44940); Cardiolipin Biosynthesis CL(a-13:0/a-25:0/18:2(9Z,11Z)/i-13:0) (SMP44941); Cardiolipin Biosynthesis CL(a-13:0/a-25:0/18:2(9Z,11Z)/i-14:0) (SMP44942); Cardiolipin Biosynthesis CL(a-13:0/a-25:0/18:2(9Z,11Z)/i-15:0) (SMP44943); Cardiolipin Biosynthesis CL(a-13:0/a-25:0/18:2(9Z,11Z)/i-16:0) (SMP44944); Cardiolipin Biosynthesis CL(a-13:0/a-25:0/18:2(9Z,11Z)/i-17:0) (SMP44945); Cardiolipin Biosynthesis CL(a-13:0/a-25:0/18:2(9Z,11Z)/i-18:0) (SMP44946); Cardiolipin Biosynthesis CL(a-13:0/a-25:0/18:2(9Z,11Z)/i-19:0) (SMP44947); Cardiolipin Biosynthesis CL(a-13:0/a-25:0/18:2(9Z,11Z)/i-20:0) (SMP44948); Cardiolipin Biosynthesis CL(a-13:0/a-25:0/18:2(9Z,11Z)/i-21:0) (SMP44949); Cardiolipin Biosynthesis CL(a-13:0/a-25:0/18:2(9Z,11Z)/i-22:0) (SMP44950); Cardiolipin Biosynthesis CL(a-13:0/a-25:0/18:2(9Z,11Z)/i-24:0) (SMP44951); Cardiolipin Biosynthesis CL(a-13:0/a-25:0/a-13:0/18:2(9Z,11Z)) (SMP44952); Cardiolipin Biosynthesis CL(a-13:0/a-25:0/a-13:0/a-13:0) (SMP44953); Cardiolipin Biosynthesis CL(a-13:0/a-25:0/a-13:0/a-15:0) (SMP44954); Cardiolipin Biosynthesis CL(a-13:0/a-25:0/a-13:0/a-17:0) (SMP44955); Cardiolipin Biosynthesis CL(a-13:0/a-25:0/a-13:0/a-21:0) (SMP44956); Cardiolipin Biosynthesis CL(a-13:0/a-25:0/a-13:0/a-25:0) (SMP44957); Cardiolipin Biosynthesis CL(a-13:0/a-25:0/a-13:0/i-12:0) (SMP44958); Cardiolipin Biosynthesis CL(a-13:0/a-25:0/a-13:0/i-13:0) (SMP44959); Cardiolipin Biosynthesis CL(a-13:0/a-25:0/a-13:0/i-14:0) (SMP44960); Cardiolipin Biosynthesis CL(a-13:0/a-25:0/a-13:0/i-15:0) (SMP44961); Cardiolipin Biosynthesis CL(a-13:0/a-25:0/a-13:0/i-16:0) (SMP44962)